Arginine and proline metabolism in an organism or community that the file does not name
Subsystem of SRR9275141.asm1 (Gibbons-Lab/2021_microbiome_course_data), a genome-scale metabolic model of an organism or community that the file does not name. It holds 32 reactions and 20 genes.
The model file names no subsystems; reactions are grouped by the subsystem or pathway that their identifiers have in BiGG, VMH, KEGG or MetaCyc, so a group may be only a fragment of its pathway.

1. Aminobutyraldehyde dehydrogenase (ABUTD), EC 1.2.1.-, 1.2.1.19, 1.2.1.3
   4-Aminobutanal + H2O + NAD+ → 4-Aminobutanoate + 2 H+ + NADH  (cytosol)
   Genes: k141_42_145
   Rhea 19105, 19106; KEGG R02549; MetaNetX MNXR95191

2. 4-aminobutyrate transaminase (ABTA), EC 2.6.1.19
   4-Aminobutanoate + 2-Oxoglutarate → L-Glutamate + Succinic semialdehyde  (cytosol)
   Genes: k141_30_42 or k141_42_86
   Rhea 23352, 23353; KEGG R01648; MetaNetX MNXR95186

3. N-acetylglutamate synthase (ACGS), EC 2.3.1.1
   Acetyl-CoA + L-Glutamate → N-Acetyl-L-glutamate + CoA + H+  (cytosol)
   Genes: k141_42_88
   Rhea 24292, 24293; KEGG R00259; MetaNetX MNXR95259

4. Acetylglutamate kinase (ACGK), EC 2.7.2.8
   N-Acetyl-L-glutamate + ATP → N-Acetyl-L-glutamyl 5-phosphate + ADP  (cytosol)
   Genes: k141_42_87
   Rhea 14629, 14630; KEGG R02649; MetaNetX MNXR95256

5. N-acetyl-g-glutamyl-phosphate reductase (AGPR), EC 1.2.1.38
   N-Acetyl-L-glutamate 5-semialdehyde + NADP+ + Phosphate ⇌ N-Acetyl-L-glutamyl 5-phosphate + H+ + NADPH  (cytosol)
   Genes: k141_42_89
   Rhea 21588, 21589; KEGG R03443; MetaNetX MNXR95530

6. Acetylornithine transaminase (ACOTA), EC 2.6.1.11
   N2-Acetyl-L-ornithine + 2-Oxoglutarate ⇌ N-Acetyl-L-glutamate 5-semialdehyde + L-Glutamate  (cytosol)
   Genes: k141_42_86
   Rhea 18049, 18050; KEGG R02283; MetaNetX MNXR95388

7. Glutamate 5-kinase (GLU5K), EC 2.7.2.11
   ATP + L-Glutamate → ADP + L-Glutamate 5-phosphate  (cytosol)
   Genes: k141_42_57 or k141_4_6
   Rhea 14877, 14878; KEGG R00239; MetaNetX MNXR100277

8. Glutamate-5-semialdehyde dehydrogenase (G5SD), EC 1.2.1.41
   L-Glutamate 5-phosphate + H+ + NADPH → L-Glutamate 5-semialdehyde + NADP+ + Phosphate  (cytosol)
   Genes: k141_42_57
   Rhea 19541, 19542; KEGG R03313; MetaNetX MNXR99896

9. L-glutamate 5-semialdehyde dehydratase (spontaneous) (G5SADs)
   L-Glutamate 5-semialdehyde → 1-Pyrroline-5-carboxylate + H2O + H+  (cytosol)
   Genes: none (spontaneous)
   Rhea 28234, 28235; KEGG R03314; MetaNetX MNXR99897

10. Pyrroline-5-carboxylate reductase (P5CR), EC 1.5.1.2
   1-Pyrroline-5-carboxylate + 2 H+ + NADPH → NADP+ + L-Proline  (cytosol)
   Genes: k141_36_87
   Rhea 14109, 14110; KEGG R01251; MetaNetX MNXR102302

11. Pyrroline-5-carboxylate reductase(nadh) (P5CRx), EC 1.5.1.2, 1.5.99.8
   1-Pyrroline-5-carboxylate + 2 H+ + NADH → NAD+ + L-Proline  (cytosol)
   Genes: k141_36_87
   Rhea 14105, 14106; KEGG R01248; MetaNetX MNXR102303

12. Ornithine transaminase (ORNTA), EC 2.6.1.13
   2-Oxoglutarate + Ornithine ⇌ L-Glutamate 5-semialdehyde + L-Glutamate  (cytosol)
   Genes: k141_42_86
   Rhea 25160, 25161; KEGG R00667; MetaNetX MNXR102220

13. Glutamate 5 semialdehyde dehydrogenase (G5SD2), EC 1.2.1.41
   L-Glutamate 5-phosphate + H+ + NADH → L-Glutamate 5-semialdehyde + NAD+ + Phosphate  (cytosol)
   Genes: k141_42_57
   MetaNetX MNXR99898

14. Succinate-semialdehyde dehydrogenase (NAD) (SSALx), EC 1.2.1.16, 1.2.1.24
   H2O + NAD+ + Succinic semialdehyde → 2 H+ + NADH + Succinate  (cytosol)
   Genes: k141_31_51 or k141_42_145
   Rhea 13217, 13218; KEGG R00713; MetaNetX MNXR104540

15. Succinate-semialdehyde dehydrogenase (NADP) (SSALy), EC 1.2.1.16, 1.2.1.79
   H2O + NADP+ + Succinic semialdehyde → 2 H+ + NADPH + Succinate  (cytosol)
   Genes: k141_31_51 or k141_42_145
   Rhea 13213, 13214; KEGG R00714; MetaNetX MNXR104541

16. Acetylornithine deacetylase (ACODA), EC 3.5.1.14, 3.5.1.16
   N2-Acetyl-L-ornithine + H2O → Acetate + Ornithine  (cytosol)
   Genes: k141_42_88
   Rhea 15941, 15942; KEGG R00669; MetaNetX MNXR95377

17. Ornithine carbamoyltransferase (OCBT), EC 2.1.3.3
   Carbamoyl phosphate + Ornithine ⇌ L-Citrulline + H+ + Phosphate  (cytosol)
   Genes: k141_42_85
   Rhea 19513, 19514; KEGG R01398; MetaNetX MNXR102137

18. Argininosuccinate synthase (ARGSS), EC 6.3.4.5
   L-Aspartate + ATP + L-Citrulline → AMP + N(omega)-(L-Arginino)succinate + H+ + Diphosphate  (cytosol)
   Genes: k141_42_82 or k141_42_83
   Rhea 10932, 10933; KEGG R01954; MetaNetX MNXR138060

19. Argininosuccinate lyase (ARGSL), EC 4.3.2.1
   N(omega)-(L-Arginino)succinate ⇌ L-Arginine + Fumarate  (cytosol)
   Genes: k141_42_82 or k141_42_83 or k141_59_48
   Rhea 24020, 24021; KEGG R01086; MetaNetX MNXR138059

20. L Arginine pyruvate transaminase (ARUH), EC 2.6.1.84
   L-Arginine + Pyruvate ⇌ 2-Oxoarginine + L-Alanine  (cytosol)
   Genes: k141_30_28
   Rhea 13833, 13834; KEGG R08197; MetaNetX MNXR96038

21. Adenosylmethionine decarboxylase (ADMDC), EC 4.1.1.50
   S-Adenosyl-L-methionine + H+ → S-Adenosylmethioninamine + CO2  (cytosol)
   Rhea 15981, 15982; KEGG R00178; MetaNetX MNXR95455

22. Spermidine synthase (SPMS), EC 2.5.1.16
   S-Adenosylmethioninamine + Putrescine → 5-Methylthioadenosine + H+ + Spermidine  (cytosol)
   Rhea 12721, 12722; KEGG R01920; MetaNetX MNXR95860

23. Methylthioadenosine nucleosidase (MTAN), EC 3.2.2.16, 3.2.2.9
   5-Methylthioadenosine + H2O → 5-Methylthio-D-ribose + Adenine  (cytosol)
   Genes: k141_45_133
   Rhea 13617, 13618; KEGG R01401; MetaNetX MNXR101744

24. 5-methylthioribose kinase (MTRK), EC 2.7.1.100
   5-Methylthio-D-ribose + ATP → 5-Methylthio-5-deoxy-D-ribose 1-phosphate + ADP + H+  (cytosol)
   Rhea 22312, 22313; KEGG R04143; MetaNetX MNXR101760

25. 5-methylthioribose-1-phosphate isomerase (MTRI), EC 5.3.1.23
   5-Methylthio-5-deoxy-D-ribose 1-phosphate ⇌ 5-Methylthio-5-deoxy-D-ribulose 1-phosphate  (cytosol)
   Rhea 19989, 19990; KEGG R04420; MetaNetX MNXR101759

26. 5-Methylthio-5-deoxy-D-ribulose 1-phosphate dehydratase (MDRPD), EC 4.2.1.109
   5-Methylthio-5-deoxy-D-ribulose 1-phosphate → 2,3-diketo-5-methylthio-1-phosphopentane + H2O  (cytosol)
   Rhea 15549, 15550; KEGG R07392; MetaNetX MNXR125830

27. Carbamoyl-phosphate synthase (glutamine-hydrolysing) (CBPS), EC 6.3.5.5
   2 ATP + L-Glutamine + H2O + Bicarbonate → 2 ADP + Carbamoyl phosphate + L-Glutamate + 2 H+ + Phosphate  (cytosol)
   Genes: k141_15_58 or k141_15_59 or k141_38_22 or (k141_15_58 and k141_15_59)
   Rhea 18633, 18634; KEGG R00575; MetaNetX MNXR96485

28. L erythro 4 Hydroxyglutamate2 oxoglutarate aminotransferase (EHGLAT), EC 2.6.1.23
   2-Oxoglutarate + L erythro 4 Hydroxyglutamate → 4 Hydroxy 2 oxoglutarate + L-Glutamate  (cytosol)
   Genes: k141_30_28 or k141_4_5
   MetaNetX MNXR97908

29. L hydroxyproline reductase  NAD (HPROa), EC 1.5.1.12, 1.5.1.2
   L 1 Pyrroline 3 hydroxy 5 carboxylate + 2 H+ + NADH → Trans 4 Hydroxy L proline + NAD+  (cytosol)
   Genes: k141_36_87
   KEGG R03291; MetaNetX MNXR100698

30. L hydroxyproline reductase  NADP (HPROb), EC 1.5.1.12, 1.5.1.2
   L 1 Pyrroline 3 hydroxy 5 carboxylate + 2 H+ + NADPH ⇌ Trans 4 Hydroxy L proline + NADP+  (cytosol)
   Genes: k141_36_87
   KEGG R03293; MetaNetX MNXR100699

31. Trans-4-Hydroxy-L-proline:NAD+ 5-oxidoreductase Arginine and proline metabolism EC:1.5.1.2 (HPROx), EC 1.5.1.12
   Trans 4 Hydroxy L proline + NAD+ ⇌ L 1 Pyrroline 3 hydroxy 5 carboxylate + 2 H+ + NADH  (cytosol)
   Genes: k141_36_87
   KEGG R03291; MetaNetX MNXR100698

32. PY5CDHE
   L 1 Pyrroline 3 hydroxy 5 carboxylate + 2 H2O + NADP+ → L erythro 4 Hydroxyglutamate + H+ + NADPH  (cytosol)

Genes: k141_30_42, k141_42_86, k141_42_145, k141_42_87, k141_42_88, k141_42_89, k141_42_82, k141_42_83, k141_59_48, k141_30_28, k141_15_58, k141_15_59, k141_38_22, k141_4_5, k141_42_57, k141_4_6, k141_36_87, k141_45_133, k141_42_85, k141_31_51